Path2Models BMID000000140872: Porphyrin and chlorophyll metabolism
Organism: Lactobacillus fermentum (strain NBRC 3956 / LMG 18251)
7 reactions and 5 genes.
The model assigns no subsystems; reactions are grouped by the KEGG pathway of their KEGG reaction, so a group may be only a fragment of its pathway. Arrows are two-way because the pipeline did not curate directions.

1. Uroporphyrinogen-III carboxy-lyase (MNXR5288_i), EC 4.1.1.37
   4 H(+) + uroporphyrinogen III(8-) <=> 4 CO(2) + coproporphyrinogen III(4-)  (intracellular)
   Genes: LAF_0816
   KEGG R03197

2. Uroporphyrinogen I carboxy-lyase (MNXR5289_i), EC 4.1.1.37
   4 H(+) + uroporphyrinogen I <=> 4 CO(2) + coproporphyrinogen I  (intracellular)
   Genes: LAF_0816
   KEGG R04972

3. Coproporphyrinogen:oxygen oxidoreductase(decarboxylating) (MNXR1272_i), EC 1.3.3.3
   2 H(+) + dioxygen + coproporphyrinogen III(4-) <=> 2 CO(2) + 2 H2O + protoporphyrinogen(2-)  (intracellular)
   KEGG R03220

4. protoporphyrinogen-IX:oxygen oxidoreductase (MNXR56673_i), EC 1.3.3.4
   3 hydrogen peroxide + Protoporphyrin <=> protoporphyrinogen(2-) + 3 dioxygen  (intracellular)
   Genes: MetaCyc_GJ2S_452_MONOMER
   KEGG R03222

5. L-glutamate:tRNA(Glu) ligase (AMP-forming) (MNXR48752_i), EC 6.1.1.17, 6.1.1.24
   ATP + L-glutamate + tRNA(Glu) <=> diphosphate(3-) + AMP + L-glutamyl-tRNA(Glu)  (intracellular)
   Genes: LAF_0259 or MetaCyc_GJ2S_279_MONOMER
   KEGG R05578

6. R05225 (MNXR36170_i), EC 6.3.5.10
   4 H(+) + 4 ADP + adenosylcobyrate + 4 L-glutamate + 4 phosphate <=> adenosylcob(III)yrinate a,c-diamide + 4 H2O + 4 ATP + 4 L-glutamine zwitterion  (intracellular)
   Genes: MetaCyc_GJ2S_448_MONOMER
   KEGG R05225

7. protoheme ferro-lyase (protoporphyrin-forming) (MNXR55401_i), EC 4.99.1.1
   2 H(+) + heme b <=> Fe(2+) + Protoporphyrin  (intracellular)
   KEGG R00310